Microbial metabolism in diverse environments - Metabacillus endolithicus (part 1 of 2)
KEGG pathway menl01120
Organism: Metabacillus endolithicus (Prokaryotes > Bacteria > Bacilli > Metabacillus)
Genes are placed on KEGG's reference pathway by orthology. The organism may not use every step.
Class: Pathway map

Galacturonate degradation, bacteria, galacturonate => pyruvate + glyceraldehyde-3P (module M00631, complete in this genome)
1. D-Galacturonate <=> D-Tagaturonate (R01983, EC 5.3.1.12). Catalysed by glucuronate isomerase: uxaC (MVE64_20405).
2. D-Tagaturonate <=> D-Altronate. D-Altronate + NAD+ <=> D-Tagaturonate + NADH + H+ (R02555, EC 1.1.1.58). Catalysed by tagaturonate reductase: MVE64_20400.
3. D-Altronate <=> 2-Dehydro-3-deoxy-D-gluconate. D-Altronate <=> 2-Dehydro-3-deoxy-D-gluconate + H2O (R01540, EC 4.2.1.7). Catalysed by altronate hydrolase: MVE64_20395.
4. 2-Dehydro-3-deoxy-D-gluconate <=> 2-Dehydro-3-deoxy-6-phospho-D-gluconate. ATP + 2-Dehydro-3-deoxy-D-gluconate <=> ADP + 2-Dehydro-3-deoxy-6-phospho-D-gluconate (R01541, EC 2.7.1.45). Catalysed by 2-dehydro-3-deoxygluconokinase: MVE64_19875.
5. 2-Dehydro-3-deoxy-6-phospho-D-gluconate <=> Pyruvate + D-Glyceraldehyde 3-phosphate. 2-Dehydro-3-deoxy-6-phospho-D-gluconate <=> D-Glyceraldehyde 3-phosphate + Pyruvate (R05605, EC 4.1.2.14). Catalysed by 2-dehydro-3-deoxyphosphogluconate aldolase / (4S)-4-hydroxy-2-oxoglutarate aldolase: MVE64_19880.

Formaldehyde assimilation, ribulose monophosphate pathway (module M00345, complete in this genome)
1. D-Ribulose 5-phosphate + Formaldehyde <=> D-arabino-Hex-3-ulose 6-phosphate (R05338, EC 4.1.2.43). Catalysed by 3-hexulose-6-phosphate synthase: hxlA (MVE64_19095).
2. D-arabino-Hex-3-ulose 6-phosphate <=> D-Fructose 6-phosphate (R05339, EC 5.3.1.27). Catalysed by 6-phospho-3-hexuloisomerase: hxlB (MVE64_19090).
3. D-Fructose 6-phosphate <=> D-Fructose 1,6-bisphosphate. ATP + D-Fructose 6-phosphate <=> ADP + D-Fructose 1,6-bisphosphate (R00756, EC 2.7.1.11). Catalysed by 6-phosphofructokinase 1: pfkA (MVE64_07020), MVE64_09205.
4. D-Fructose 1,6-bisphosphate <=> D-Glyceraldehyde 3-phosphate. D-Fructose 1,6-bisphosphate <=> Glycerone phosphate + D-Glyceraldehyde 3-phosphate (R01068, EC 4.1.2.13). Catalysed by fructose-bisphosphate aldolase, class II: MVE64_12250; fructose-bisphosphate aldolase / 2-amino-3,7-dideoxy-D-threo-hept-6-ulosonate synthase: MVE64_03145.

Assimilatory nitrate reduction, nitrate => ammonia (module M00531, complete in this genome)
1. Nitrate <=> Nitrite. Nitrite + Acceptor + H2O <=> Nitrate + Reduced acceptor (R00798, EC 1.7.99.-). Catalysed by assimilatory nitrate reductase catalytic subunit: MVE64_12725, MVE64_26685.
2. Nitrite <=> Ammonia. Ammonia + 3 NAD+ + 2 H2O <=> Nitrite + 3 NADH + 3 H+ (R00787, EC 1.7.1.4). Catalysed by nitrite reductase [NAD(P)H] small subunit: nirD (MVE64_12715); nitrite reductase [NAD(P)H] large subunit: nirB (MVE64_12720), nirB (MVE64_12730). Alternatively: Ammonia + 3 NADP+ + 2 H2O <=> Nitrite + 3 NADPH + 3 H+ (R00789, EC 1.7.1.4). Catalysed by nitrite reductase [NAD(P)H] small subunit: nirD; nitrite reductase [NAD(P)H] large subunit: nirB.

Phosphate acetyltransferase-acetate kinase pathway, acetyl-CoA => acetate (module M00579, complete in this genome)
1. Acetyl-CoA <=> Acetyl phosphate. Acetyl-CoA + Orthophosphate <=> CoA + Acetyl phosphate (R00230, EC 2.3.1.8). Catalysed by phosphate acetyltransferase: pta (MVE64_12475).
2. Acetyl phosphate <=> Acetate. ATP + Acetate <=> ADP + Acetyl phosphate (R00315, EC 2.7.2.1). Catalysed by acetate kinase: MVE64_07135.

CAM (Crassulacean acid metabolism), dark (module M00168, complete in this genome)
1. Phosphoenolpyruvate + CO2 <=> Oxaloacetate. Orthophosphate + Oxaloacetate <=> H2O + Phosphoenolpyruvate + CO2 (R00345, EC 4.1.1.31). Catalysed by phosphoenolpyruvate carboxylase: ppc (MVE64_20720).
2. Oxaloacetate <=> (S)-Malate. (S)-Malate + NAD+ <=> Oxaloacetate + NADH + H+ (R00342, EC 1.1.1.37). Catalysed by malate dehydrogenase: mdh (MVE64_06985).

Pentose phosphate pathway (Pentose phosphate cycle) (module M00004, partly present)
1. beta-D-Glucose 6-phosphate <=> D-Glucono-1,5-lactone 6-phosphate. beta-D-Glucose 6-phosphate + NADP+ <=> D-Glucono-1,5-lactone 6-phosphate + NADPH + H+ (R02736, EC 1.1.1.363, 1.1.1.49). Catalysed by glucose-6-phosphate 1-dehydrogenase: zwf (MVE64_04710). Alternatively: beta-D-Glucose 6-phosphate + NAD+ <=> D-Glucono-1,5-lactone 6-phosphate + NADH + H+ (R10907, EC 1.1.1.363). Catalysed by glucose-6-phosphate 1-dehydrogenase: zwf.
2. D-Glucono-1,5-lactone 6-phosphate <=> 6-Phospho-D-gluconate. Reaction R02035. No gene is listed for this step.
3. 6-Phospho-D-gluconate <=> D-Ribulose 5-phosphate. 6-Phospho-D-gluconate + NADP+ <=> D-Ribulose 5-phosphate + CO2 + NADPH + H+ (R01528, EC 1.1.1.44). Catalysed by 6-phosphogluconate dehydrogenase: gnd (MVE64_02430), gndA (MVE64_04725). Alternatively: 6-Phospho-D-gluconate + NAD+ <=> D-Ribulose 5-phosphate + CO2 + NADH + H+ (R10221, EC 1.1.1.343). Catalysed by 6-phosphogluconate dehydrogenase: gnd, gndA.
4. D-Ribulose 5-phosphate <=> D-Xylulose 5-phosphate (R01529, EC 5.1.3.1). Catalysed by ribulose-phosphate 3-epimerase: rpe (MVE64_23355).
5. From the product of step 3: D-Ribulose 5-phosphate <=> D-Ribose 5-phosphate. D-Ribose 5-phosphate <=> D-Ribulose 5-phosphate (R01056, EC 5.3.1.6). Catalysed by ribose 5-phosphate isomerase B: rpiB (MVE64_12110).
6. D-Ribose 5-phosphate + D-Xylulose 5-phosphate <=> Sedoheptulose 7-phosphate + D-Glyceraldehyde 3-phosphate. Sedoheptulose 7-phosphate + D-Glyceraldehyde 3-phosphate <=> D-Ribose 5-phosphate + D-Xylulose 5-phosphate (R01641, EC 2.2.1.1). Catalysed by transketolase: tkt (MVE64_09200).
7. Sedoheptulose 7-phosphate + D-Glyceraldehyde 3-phosphate <=> D-Erythrose 4-phosphate + D-Fructose 6-phosphate. Reaction R08575. No gene is listed for this step.
8. D-Erythrose 4-phosphate + D-Xylulose 5-phosphate <=> D-Fructose 6-phosphate + D-Glyceraldehyde 3-phosphate. D-Fructose 6-phosphate + D-Glyceraldehyde 3-phosphate <=> D-Erythrose 4-phosphate + D-Xylulose 5-phosphate (R01067, EC 2.2.1.1). Catalysed by transketolase: tkt.
9. D-Fructose 6-phosphate <=> alpha-D-Glucose 6-phosphate. alpha-D-Glucose 6-phosphate <=> D-Fructose 6-phosphate (R13199, EC 5.3.1.9). Catalysed by glucose-6-phosphate isomerase: MVE64_08415.
10. alpha-D-Glucose 6-phosphate <=> beta-D-Glucose 6-phosphate (R02739, EC 5.3.1.9). Catalysed by glucose-6-phosphate isomerase: MVE64_08415.

Reductive citrate cycle (Arnon-Buchanan cycle) (module M00173, partly present)
1. Acetyl-CoA <=> Pyruvate. 2 Reduced ferredoxin + Acetyl-CoA + CO2 + 2 H+ <=> 2 Oxidized ferredoxin + Pyruvate + CoA (R01196, EC 1.2.7.11). Catalysed by 2-oxoglutarate/2-oxoacid ferredoxin oxidoreductase subunit alpha: MVE64_23990; 2-oxoglutarate/2-oxoacid ferredoxin oxidoreductase subunit beta: MVE64_23995.
2. Pyruvate <=> Phosphoenolpyruvate. Reaction R00199 or R00206. No gene is listed for this step.
3. Phosphoenolpyruvate <=> Oxaloacetate. Reaction R00345 (ppc), as in step 1 of module M00168.
4. Oxaloacetate <=> (S)-Malate. Reaction R00342 (mdh), as in step 2 of module M00168.
5. (S)-Malate <=> Fumarate. (S)-Malate <=> Fumarate + H2O (R01082, EC 4.2.1.2). Catalysed by fumarate hydratase, class I: MVE64_16095; fumarate hydratase, class II: fumC (MVE64_09105).
6. Fumarate <=> Succinate. Quinone + Succinate <=> Hydroquinone + Fumarate (R02164, EC 1.3.5.1). Catalysed by succinate dehydrogenase flavoprotein subunit: sdhA (MVE64_06755); succinate dehydrogenase iron-sulfur subunit: sdhB (MVE64_06750); succinate dehydrogenase cytochrome b subunit: MVE64_06760.
7. Succinate <=> Succinyl-CoA. ATP + Succinate + CoA <=> ADP + Orthophosphate + Succinyl-CoA (R00405, EC 6.2.1.5). Catalysed by succinyl-CoA synthetase alpha subunit: sucD (MVE64_23515); succinyl-CoA synthetase beta subunit: sucC (MVE64_23510).
8. Succinyl-CoA <=> 2-Oxoglutarate. 2 Reduced ferredoxin + Succinyl-CoA + CO2 + 2 H+ <=> 2 Oxidized ferredoxin + 2-Oxoglutarate + CoA (R01197, EC 1.2.7.11, 1.2.7.3). Catalysed by 2-oxoglutarate/2-oxoacid ferredoxin oxidoreductase subunit alpha: MVE64_23990; 2-oxoglutarate/2-oxoacid ferredoxin oxidoreductase subunit beta: MVE64_23995.
9. 2-Oxoglutarate <=> Isocitrate. Isocitrate + NADP+ <=> 2-Oxoglutarate + CO2 + NADPH + H+ (R00267, EC 1.1.1.42). Catalysed by isocitrate dehydrogenase: icd (MVE64_06990).
10. Isocitrate <=> cis-Aconitate. Isocitrate <=> cis-Aconitate + H2O (R01900, EC 4.2.1.3). Catalysed by aconitate hydratase: acnA (MVE64_18750), acnA (MVE64_24410).
11. cis-Aconitate <=> Citrate. Citrate <=> cis-Aconitate + H2O (R01325, EC 4.2.1.3). Catalysed by aconitate hydratase: acnA.
12. Citrate <=> (3S)-Citryl-CoA. Reaction R01322. No gene is listed for this step.
13. (3S)-Citryl-CoA <=> Oxaloacetate + Acetyl-CoA. Reaction R00354. No gene is listed for this step.

Reductive pentose phosphate cycle (Calvin cycle) (module M00165, partly present)
1. CO2 + D-Ribulose 1,5-bisphosphate <=> 3-Phospho-D-glycerate. Reaction R00024. No gene is listed for this step.
2. 3-Phospho-D-glycerate <=> 3-Phospho-D-glyceroyl phosphate. ATP + 3-Phospho-D-glycerate <=> ADP + 3-Phospho-D-glyceroyl phosphate (R01512, EC 2.7.2.3). Catalysed by phosphoglycerate kinase: MVE64_09785.
3. 3-Phospho-D-glyceroyl phosphate <=> D-Glyceraldehyde 3-phosphate. D-Glyceraldehyde 3-phosphate + Orthophosphate + NAD+ <=> 3-Phospho-D-glyceroyl phosphate + NADH + H+ (R01061, EC 1.2.1.12). Catalysed by glyceraldehyde 3-phosphate dehydrogenase (phosphorylating): gap (MVE64_09790).
4. D-Glyceraldehyde 3-phosphate <=> Glycerone phosphate (R01015, EC 5.3.1.1). Catalysed by triosephosphate isomerase (TIM): tpiA (MVE64_09780).
5. D-Glyceraldehyde 3-phosphate + Glycerone phosphate <=> D-Fructose 1,6-bisphosphate. Reaction R01068 (MVE64_12250, MVE64_03145), as in step 4 of module M00345.
6. D-Fructose 1,6-bisphosphate <=> D-Fructose 6-phosphate. D-Fructose 1,6-bisphosphate + H2O <=> D-Fructose 6-phosphate + Orthophosphate (R00762, EC 3.1.3.11). Catalysed by fructose-1,6-bisphosphatase III: fbp (MVE64_02025).
7. D-Fructose 6-phosphate + D-Glyceraldehyde 3-phosphate <=> D-Erythrose 4-phosphate + D-Xylulose 5-phosphate. Reaction R01067 (tkt), as in step 8 of module M00004.
8. D-Erythrose 4-phosphate + Glycerone phosphate <=> Sedoheptulose 1,7-bisphosphate. Sedoheptulose 1,7-bisphosphate <=> Glycerone phosphate + D-Erythrose 4-phosphate (R01829, EC 4.1.2.13). Catalysed by fructose-bisphosphate aldolase, class II: MVE64_12250.
9. From the product of step 7: D-Erythrose 4-phosphate + D-Fructose 6-phosphate <=> Sedoheptulose 7-phosphate + D-Glyceraldehyde 3-phosphate. Reaction R08575. No gene is listed for this step.
10. From the product of step 8: Sedoheptulose 1,7-bisphosphate <=> Sedoheptulose 7-phosphate. Reaction R01845. No gene is listed for this step.
11. Sedoheptulose 7-phosphate + D-Glyceraldehyde 3-phosphate <=> D-Ribose 5-phosphate + D-Xylulose 5-phosphate. Reaction R01641 (tkt), as in step 6 of module M00004.
12. D-Ribose 5-phosphate <=> D-Ribulose 5-phosphate. Reaction R01056 (rpiB), as in step 5 of module M00004.
13. From the product of step 11: D-Xylulose 5-phosphate <=> D-Ribulose 5-phosphate. Reaction R01529 (rpe), as in step 4 of module M00004.
14. D-Ribulose 5-phosphate <=> D-Ribulose 1,5-bisphosphate. Reaction R01523. No gene is listed for this step.

Methylcitrate cycle (module M00982, partly present)
1. Oxaloacetate + Propanoyl-CoA <=> 2-Methylcitrate. Reaction R00931. No gene is listed for this step.
2. 2-Methylcitrate <=> 2-Methyl-trans-aconitate. Reaction R11263. No gene is listed for this step.
3. 2-Methyl-trans-aconitate <=> (Z)-But-2-ene-1,2,3-tricarboxylate. Reaction R11264. No gene is listed for this step.
4. (Z)-But-2-ene-1,2,3-tricarboxylate <=> (2S,3R)-3-Hydroxybutane-1,2,3-tricarboxylate. (2S,3R)-3-Hydroxybutane-1,2,3-tricarboxylate <=> (Z)-But-2-ene-1,2,3-tricarboxylate + H2O (R04425, EC 4.2.1.99). Catalysed by aconitate hydratase A / 2-methylisocitrate dehydratase: acnA.
5. (2S,3R)-3-Hydroxybutane-1,2,3-tricarboxylate <=> Succinate. Reaction R00409. No gene is listed for this step.
6. Succinate <=> Fumarate. Reaction R02164 (sdhA, sdhB, MVE64_06760), as in step 6 of module M00173.
7. Fumarate <=> (S)-Malate. Reaction R01082 (MVE64_16095, fumC), as in step 5 of module M00173.
8. (S)-Malate <=> Oxaloacetate. Reaction R00342 (mdh), as in step 2 of module M00168. Alternatively: (S)-Malate + Quinone <=> Oxaloacetate + Hydroquinone (R00361, EC 1.1.5.4). Catalysed by malate dehydrogenase (quinone): MVE64_09625.

Homoprotocatechuate degradation, homoprotocatechuate => 2-oxohept-3-enedioate (module M00533, partly present)
1. 3,4-Dihydroxyphenylacetate <=> 2-Hydroxy-5-carboxymethylmuconate semialdehyde. Reaction R03303. No gene is listed for this step.
2. 2-Hydroxy-5-carboxymethylmuconate semialdehyde <=> 5-Carboxymethyl-2-hydroxymuconate. 2-Hydroxy-5-carboxymethylmuconate semialdehyde + NAD+ + H2O <=> 5-Carboxymethyl-2-hydroxymuconate + NADH + H+ (R04418, EC 1.2.1.60). Catalysed by 5-carboxymethyl-2-hydroxymuconic-semialdehyde dehydrogenase: hpaE (MVE64_18470).
3. 5-Carboxymethyl-2-hydroxymuconate <=> 5-Carboxy-2-oxohept-3-enedioate (R04379, EC 5.3.3.10). Catalysed by 5-carboxymethyl-2-hydroxymuconate isomerase: MVE64_18440.
4. 5-Carboxy-2-oxohept-3-enedioate <=> 2-Hydroxyhepta-2,4-dienedioate. 5-Carboxy-2-oxohept-3-enedioate <=> 2-Hydroxyhepta-2,4-dienedioate + CO2 (R04380, EC 4.1.1.68). Catalysed by 5-oxopent-3-ene-1,2,5-tricarboxylate decarboxylase / 2-hydroxyhepta-2,4-diene-1,7-dioate isomerase: MVE64_18445, MVE64_18450.
5. 2-Hydroxyhepta-2,4-dienedioate <=> 2-Oxohept-3-enedioate. 2-Oxohept-3-enedioate <=> 2-Hydroxyhepta-2,4-dienedioate (R04134, EC 5.3.3.-). Catalysed by 5-oxopent-3-ene-1,2,5-tricarboxylate decarboxylase / 2-hydroxyhepta-2,4-diene-1,7-dioate isomerase: MVE64_18445, MVE64_18450.

Assimilatory sulfate reduction, sulfate => H2S (module M00176, partly present)
1. Sulfate <=> Adenylyl sulfate. Reaction R00529. No gene is listed for this step.
2. Adenylyl sulfate <=> 3'-Phosphoadenylyl sulfate. ATP + Adenylyl sulfate <=> ADP + 3'-Phosphoadenylyl sulfate (R00509, EC 2.7.1.25). Catalysed by adenylylsulfate kinase: cysC (MVE64_23255).
3. 3'-Phosphoadenylyl sulfate <=> Sulfite. Thioredoxin + 3'-Phosphoadenylyl sulfate <=> Thioredoxin disulfide + Sulfite + Adenosine 3',5'-bisphosphate (R02021, EC 1.8.4.8). Catalysed by phosphoadenosine phosphosulfate reductase: MVE64_23240.
4. Sulfite <=> Hydrogen sulfide. Hydrogen sulfide + 3 NADP+ + 3 H2O <=> Sulfite + 3 NADPH + 3 H+ (R00858, EC 1.8.1.2). Catalysed by sulfite reductase (NADPH) flavoprotein alpha-component: MVE64_09425; sulfite reductase (NADPH) hemoprotein beta-component: cysI (MVE64_09420).

Further reactions
Acetyl-CoA <=> Malonyl-CoA. ATP + Acetyl-CoA + HCO3- <=> ADP + Orthophosphate + Malonyl-CoA (R00742, EC 6.4.1.2). Catalysed by acetyl-CoA carboxylase, biotin carboxylase subunit: MVE64_02460, accC (MVE64_04975), accC (MVE64_12270); acetyl-CoA carboxylase carboxyl transferase subunit alpha: accA (MVE64_07025); acetyl-CoA carboxylase carboxyl transferase subunit beta: accD (MVE64_07030); acetyl-CoA carboxylase biotin carboxyl carrier protein: MVE64_02480, accB (MVE64_04980).
(S)-Methylmalonyl-CoA <=> (R)-Methylmalonyl-CoA. (R)-Methylmalonyl-CoA <=> (S)-Methylmalonyl-CoA (R02765, EC 5.1.99.1). Catalysed by methylmalonyl-CoA/ethylmalonyl-CoA epimerase: mce (MVE64_04795).
(R)-Methylmalonyl-CoA <=> Succinyl-CoA (R00833, EC 5.4.99.2). Catalysed by methylmalonyl-CoA mutase: scpA (MVE64_04840), MVE64_04845.
Crotonoyl-CoA <=> (S)-3-Hydroxybutanoyl-CoA. (S)-3-Hydroxybutanoyl-CoA <=> Crotonoyl-CoA + H2O (R03026, EC 4.2.1.17). Catalysed by enoyl-CoA hydratase: MVE64_06795.
(S)-3-Hydroxybutanoyl-CoA <=> Acetoacetyl-CoA. (S)-3-Hydroxybutanoyl-CoA + NAD+ <=> Acetoacetyl-CoA + NADH + H+ (R01975, EC 1.1.1.35). Catalysed by 3-hydroxyacyl-CoA dehydrogenase: MVE64_08970.
Acetoacetyl-CoA <=> Acetyl-CoA. 2 Acetyl-CoA <=> CoA + Acetoacetyl-CoA (R00238, EC 2.3.1.16, 2.3.1.9). Catalysed by acetyl-CoA C-acetyltransferase: MVE64_02700, MVE64_12380, MVE64_17665, MVE64_19770; acetyl-CoA acyltransferase: MVE64_08965.
Catechol <=> 2-Hydroxymuconate semialdehyde. Catechol + Oxygen <=> 2-Hydroxymuconate semialdehyde (R00816, EC 1.13.11.2). Catalysed by catechol 2,3-dioxygenase: MVE64_24360.
2-Hydroxymuconate <=> gamma-Oxalocrotonate (R03966, EC 5.3.2.6). Catalysed by 4-oxalocrotonate tautomerase: MVE64_24810.
4-Hydroxy-2-oxopentanoate <=> Pyruvate + Acetaldehyde. Acetaldehyde + Pyruvate <=> 4-Hydroxy-2-oxopentanoate (R00750, EC 4.1.3.39). Catalysed by 4-hydroxy 2-oxovalerate aldolase: MVE64_24860.
4-Methylcatechol <=> 2-Hydroxy-5-methyl-cis,cis-muconic semialdehyde. 4-Methylcatechol + Oxygen <=> 2-Hydroxy-5-methyl-cis,cis-muconic semialdehyde (R05295, EC 1.13.11.2). Catalysed by catechol 2,3-dioxygenase: MVE64_24360.
2-Hydroxy-5-methyl-cis,cis-muconate <=> 2-Oxo-5-methyl-cis-muconate (R05389, EC 5.3.2.6). Catalysed by 4-oxalocrotonate tautomerase: MVE64_24810.
(2S)-Ethylmalonyl-CoA <=> (2R)-Ethylmalonyl-CoA (R09979, EC 5.1.99.1). Catalysed by methylmalonyl-CoA/ethylmalonyl-CoA epimerase: mce.
Isocitrate <=> Oxalosuccinate. Isocitrate + NADP+ <=> Oxalosuccinate + NADPH + H+ (R01899, EC 1.1.1.42). Catalysed by isocitrate dehydrogenase: icd.
Oxalosuccinate <=> 2-Oxoglutarate. Oxalosuccinate <=> 2-Oxoglutarate + CO2 (R00268, EC 1.1.1.42). Catalysed by isocitrate dehydrogenase: icd.
Glycine <=> L-Serine. 5,10-Methylenetetrahydrofolate + Glycine + H2O <=> Tetrahydrofolate + L-Serine (R00945, EC 2.1.2.1). Catalysed by glycine hydroxymethyltransferase: MVE64_12100.
Hydroxypyruvate <=> D-Glycerate. D-Glycerate + NAD+ <=> Hydroxypyruvate + NADH + H+ (R01388, EC 1.1.1.81). Catalysed by glyoxylate/hydroxypyruvate/2-ketogluconate reductase: MVE64_20785.
D-Glycerate <=> 2-Phospho-D-glycerate. D-Glycerate + ATP <=> 2-Phospho-D-glycerate + ADP (R08572, EC 2.7.1.165). Catalysed by glycerate 2-kinase: MVE64_21385.
Phenylacetic acid <=> Phenylacetyl-CoA. ATP + Phenylacetic acid + CoA <=> AMP + Diphosphate + Phenylacetyl-CoA (R02539, EC 6.2.1.30). Catalysed by phenylacetate-CoA ligase: MVE64_19565.
2-(1,2-Epoxy-1,2-dihydrophenyl)acetyl-CoA <=> 2-Oxepin-2(3H)-ylideneacetyl-CoA (R09837, EC 5.3.3.18). Catalysed by 2-(1,2-epoxy-1,2-dihydrophenyl)acetyl-CoA isomerase: MVE64_22165.
3-Oxo-5,6-dehydrosuberyl-CoA <=> 5-Carboxy-2-pentenoyl-CoA. 3-Oxo-5,6-dehydrosuberyl-CoA + CoA <=> 5-Carboxy-2-pentenoyl-CoA + Acetyl-CoA (R09839, EC 2.3.1.223). Catalysed by 2-(1,2-epoxy-1,2-dihydrophenyl)acetyl-CoA isomerase: MVE64_22165.
(3S)-3-Hydroxyadipyl-CoA <=> 3-Oxoadipyl-CoA. (3S)-3-Hydroxyadipyl-CoA + NAD+ <=> 3-Oxoadipyl-CoA + NADH + H+ (R06941, EC 1.1.1.157). Catalysed by 3-hydroxybutyryl-CoA dehydrogenase: MVE64_12375, MVE64_19590, MVE64_20580, MVE64_22135.
3-Oxoadipyl-CoA <=> Succinyl-CoA. Succinyl-CoA + Acetyl-CoA <=> CoA + 3-Oxoadipyl-CoA (R00829, EC 2.3.1.16). Catalysed by acetyl-CoA acyltransferase: MVE64_08965.
Acetate <=> Acetyl-CoA. ATP + Acetate + CoA <=> AMP + Diphosphate + Acetyl-CoA (R00235, EC 6.2.1.1). Catalysed by acetyl-CoA synthetase: acsA (MVE64_07250).
Formate + Tetrahydrofolate <=> 10-Formyltetrahydrofolate. Tetrahydrofolate + Formate + ATP <=> ADP + Orthophosphate + 10-Formyltetrahydrofolate (R00943, EC 6.3.4.3). Catalysed by formate--tetrahydrofolate ligase: MVE64_03675.
10-Formyltetrahydrofolate <=> 5,10-Methenyltetrahydrofolate. 5,10-Methenyltetrahydrofolate + H2O <=> 10-Formyltetrahydrofolate + H+ (R01655, EC 3.5.4.9). Catalysed by methylenetetrahydrofolate dehydrogenase (NADP+) / methenyltetrahydrofolate cyclohydrolase: folD (MVE64_04960).
5,10-Methenyltetrahydrofolate <=> 5,10-Methylenetetrahydrofolate. 5,10-Methylenetetrahydrofolate + NADP+ <=> 5,10-Methenyltetrahydrofolate + NADPH (R01220, EC 1.5.1.5). Catalysed by methylenetetrahydrofolate dehydrogenase (NADP+) / methenyltetrahydrofolate cyclohydrolase: folD.
5,10-Methylenetetrahydrofolate <=> 5-Methyltetrahydrofolate. 5-Methyltetrahydrofolate + NAD+ <=> 5,10-Methylenetetrahydrofolate + NADH + H+ (R07168, EC 1.5.1.54). Catalysed by methionine synthase / methylenetetrahydrofolate reductase (NADH): MVE64_17865.
(2R)-O-Phospho-3-sulfolactate <=> (2R)-3-Sulfolactate. (2R)-O-Phospho-3-sulfolactate + H2O <=> (2R)-3-Sulfolactate + Orthophosphate (R05789, EC 3.1.3.71). Catalysed by 2-phosphosulfolactate phosphatase: MVE64_22150.
(2R)-3-Sulfolactate <=> 3-Sulfopyruvate. (2R)-3-Sulfolactate + NAD+ <=> 3-Sulfopyruvate + NADH + H+ (R07136, EC 1.1.1.337, 1.1.1.37). Catalysed by malate dehydrogenase: mdh; L-2-hydroxycarboxylate dehydrogenase (NAD+): MVE64_18720, MVE64_18725.
L-Aspartate <=> 4-Phospho-L-aspartate. ATP + L-Aspartate <=> ADP + 4-Phospho-L-aspartate (R00480, EC 2.7.2.4). Catalysed by aspartate kinase: MVE64_06770, dapG (MVE64_23865).
4-Phospho-L-aspartate <=> L-Aspartate 4-semialdehyde. L-Aspartate 4-semialdehyde + Orthophosphate + NADP+ <=> 4-Phospho-L-aspartate + NADPH + H+ (R02291, EC 1.2.1.11). Catalysed by aspartate-semialdehyde dehydrogenase: asd (MVE64_23860).
L-Ribulose 5-phosphate <=> D-Xylulose 5-phosphate (R05850, EC 5.1.3.4). Catalysed by L-ribulose-5-phosphate 4-epimerase: araD (MVE64_20240).
3-Oxopropanoate <=> Acetyl-CoA. 3-Oxopropanoate + CoA + NAD+ <=> Acetyl-CoA + CO2 + NADH + H+ (R00705, EC 1.2.1.18, 1.2.1.27). Catalysed by malonate-semialdehyde dehydrogenase (acetylating) / methylmalonate-semialdehyde dehydrogenase: MVE64_15320, MVE64_18950.
3-Oxopropanoate <=> Acetyl-CoA. 3-Oxopropanoate + CoA + NADP+ <=> Acetyl-CoA + CO2 + NADPH + H+ (R00706, EC 1.2.1.18). Catalysed by malonate-semialdehyde dehydrogenase (acetylating) / methylmalonate-semialdehyde dehydrogenase: MVE64_15320, MVE64_18950.
Oxaloacetate <=> Phosphoenolpyruvate. ATP + Oxaloacetate <=> ADP + Phosphoenolpyruvate + CO2 (R00341, EC 4.1.1.49). Catalysed by phosphoenolpyruvate carboxykinase (ATP): pckA (MVE64_07635).
Thiosulfate <=> Tetrathionate. 2 Thiosulfate + Decylubiquinone <=> Tetrathionate + Decylubiquinol (R07177, EC 1.8.5.2). Catalysed by thiosulfate dehydrogenase (quinone) large subunit: MVE64_02775.
Acetaldehyde <=> Acetate. Acetaldehyde + NAD+ + H2O <=> Acetate + NADH + H+ (R00710, EC 1.2.1.3). Catalysed by aldehyde dehydrogenase (NAD+): MVE64_09395, MVE64_18505, MVE64_19810.
Glycolate <=> Glyoxylate. Glycolate + NADP+ <=> Glyoxylate + NADPH + H+ (R00465, EC 1.1.1.79). Catalysed by glyoxylate/hydroxypyruvate/2-ketogluconate reductase: MVE64_20785.
(S)-Malate <=> Glyoxylate. (S)-Malate + CoA <=> Acetyl-CoA + H2O + Glyoxylate (R00472, EC 2.3.3.9). Catalysed by malate synthase: aceB (MVE64_17625).
Pyruvate <=> Phosphoenolpyruvate. ATP + Pyruvate <=> ADP + Phosphoenolpyruvate (R00200, EC 2.7.1.40). Catalysed by pyruvate kinase: pyk (MVE64_07015).
